Pyruvate metabolism in Mycobacterium abscessus 6G 0125 R
Subsystem of AGORA2 Mycobacterium abscessus 6G 0125 R, a genome-scale metabolic model of Mycobacterium abscessus 6G 0125 R, version 2.01. It holds 11 reactions and 24 genes.
Reactions are grouped by the subsystem they have in other AGORA2 strains.

1. aldehyde dehydrogenase (aminoacetaldehyde, nad[c]) (AACGLYDH), EC 1.2.1.3
   Aminoacetaldehyde + H2O + NAD+ <=> Glycine + 2 H+ + NADH  (cytoplasm)
   Genes: HJ83_RS06680 or HJ83_RS15695 or HJ83_RS00975 or HJ83_RS07285 or HJ83_RS09020 or HJ83_RS23290 or HJ83_RS15130 or HJ83_RS00260

2. 2-Oxogluterate synthase (AKGS), EC 1.2.4.2, 1.8.1.4, 2.3.1.61
   CO2 + NADH + Succinyl-CoA => 2-Oxoglutarate + CoA + NAD+  (cytoplasm)
   Genes: HJ83_RS22435 or HJ83_RS22435

3. alcohol dehydrogenase (glycerol) (ALCD19), EC 1.1.1.1
   D-Glyceraldehyde + H+ + NADH <=> Glycerol + NAD+  (cytoplasm)
   Genes: HJ83_RS06900 or HJ83_RS07730 or HJ83_RS12665 or HJ83_RS19140 or HJ83_RS07815 or HJ83_RS00210 or HJ83_RS19330

4. Dihydroxyacetone phosphotransferase (DHAPT), EC 2.7.1.121
   glycerone + Phosphoenolpyruvate => Dihydroxyacetone phosphate + Pyruvate  (cytoplasm)
   Genes: HJ83_RS04055

5. pyruvate oxidase (POX), EC 1.2.2.2
   H2O + Pyruvate + Ubiquinone-8 => Acetate + CO2 + Ubiquinol-8  (cytoplasm)
   Genes: HJ83_RS04355

6. acetate kinase (ACKr), EC 2.7.2.1
   Acetate + ATP <=> Acetyl phosphate + ADP  (cytoplasm)
   Genes: HJ83_RS08575

7. acylphosphatase (2) (ACYP_2), EC 3.6.1.7
   Acetyl phosphate + H2O => Acetate + H+ + phosphate  (cytoplasm)
   Genes: HJ83_RS25800

8. phosphotransacetylase (PTAr), EC 2.3.1.8
   Acetyl-CoA + phosphate <=> Acetyl phosphate + CoA  (cytoplasm)
   Genes: HJ83_RS08570

9. Lactaldehyde Dehydrogenase (LCADi), EC 1.2.1.22
   H2O + (S)-lactaldehyde + NAD+ => 2 H+ + L-lactate + NADH  (cytoplasm)
   Genes: HJ83_RS11430

10. Hydroxyacylglutathione Hydrolase (GLYOX), EC 3.1.2.6
   H2O + (R)-S-lactoylglutathionate(1-) => Reduced glutathione + H+ + D-lactate  (cytoplasm)
   Genes: HJ83_RS15290

11. Lactoylglutathione Lyase (LGTHL), EC 4.4.1.5
   Reduced glutathione + methylglyoxal => (R)-S-lactoylglutathionate(1-)  (cytoplasm)
   Genes: HJ83_RS16790